# Cardiolipin Biosynthesis CL(i-12:0/i-13:0/a-25:0/18:2(9Z,11Z))[rac] (SMP0557587)

Organism: Bos taurus
Category: Metabolite Pathway / Metabolic
Propagated by homology from SMP0382288

## Description
Cardiolipin (CL) is an important component of the inner mitochondrial membrane where it constitutes about 20% of the total lipid composition. It is essential for the optimal function of numerous enzymes that are involved in mitochondrial energy metabolism (Wikipedia). Cardiolipin biosynthesis occurs mainly in the mitochondria, but there also exists an alternative synthesis route for CDP-diacylglycerol that takes place in the endoplasmic reticulum. This second route may supplement this pathway. All membrane-localized enzymes are coloured dark green in the image. First, dihydroxyacetone phosphate (or glycerone phosphate) from glycolysis is used by the cytosolic enzyme glycerol-3-phosphate dehydrogenase [NAD(+)] to synthesize sn-glycerol 3-phosphate. Second, the mitochondrial outer membrane enzyme glycerol-3-phosphate acyltransferase esterifies an acyl-group to the sn-1 position of sn-glycerol 3-phosphate to form 1-acyl-sn-glycerol 3-phosphate (lysophosphatidic acid or LPA). Third, the enzyme 1-acyl-sn-glycerol-3-phosphate acyltransferase converts LPA into phosphatidic acid (PA or 1,2-diacyl-sn-glycerol 3-phosphate) by esterifying an acyl-group to the sn-2 position of the glycerol backbone. PA is then transferred to the inner mitochondrial membrane to continue cardiolipin synthesis. Fourth, magnesium-dependent phosphatidate cytidylyltransferase catalyzes the conversion of PA into CDP-diacylglycerol. Fifth, CDP-diacylglycerol--glycerol-3-phosphate 3-phosphatidyltransferase synthesizes phosphatidylglycerophosphate (PGP). Sixth, phosphatidylglycerophosphatase and protein-tyrosine phosphatase dephosphorylates PGP to form phosphatidylglycerol (PG). Last, cardiolipin synthase catalyzes the synthesis of cardiolipin by transferring a phosphatidyl group from a second CDP-diacylglycerol to PG. It requires a divalent metal cation cofactor.

## Reactions among these elements
1. Dihydroxyacetone phosphate + NADH => Glycerol 3-phosphate + NAD; catalyst: Glycerol-3-phosphate dehydrogenase [NAD(+)], cytoplasmic (GPD1)
2. Isododecanoyl-CoA + Glycerol 3-phosphate => Coenzyme A + LysoPA(i-12:0/0:0); catalyst: Glycerol-3-phosphate acyltransferase
3. LysoPA(i-12:0/0:0) + Isotridecanoyl-CoA => PA(i-12:0/i-13:0) + Coenzyme A; catalyst: 1-Acyl-sn-glycerol-3-phosphate acyltransferase epsilon
4. Cytidine triphosphate + PA(i-12:0/i-13:0) => Pyrophosphate + CDP-DG(i-12:0/i-13:0); catalyst: Phosphatidate cytidylyltransferase 2
5. CDP-DG(i-12:0/i-13:0) + Glycerol 3-phosphate => PGP(i-12:0/i-13:0) + Cytidine monophosphate; catalyst: CDP-diacylglycerol--glycerol-3-phosphate 3-phosphatidyltransferase, mitochondrial

## Proteins
Glycerol-3-phosphate dehydrogenase [NAD(+)], cytoplasmic (GPD1, Q5EA88); Glycerol-3-phosphate dehydrogenase [NAD(+)], cytoplasmic (GPD1, Q2HJE6); Phosphatidate cytidylyltransferase 2 (CDS2, A0JNC1); CDP-diacylglycerol--glycerol-3-phosphate 3-phosphatidyltransferase, mitochondrial (PGS1, Q2KJ28); Glycerol-3-phosphate acyltransferase; 1-Acyl-sn-glycerol-3-phosphate acyltransferase epsilon; Phosphatidylglycerophosphatase and protein-tyrosine phosphatase 1; Cardiolipin synthase

## Genes in the diagram
GPAM, AGPAT4, PTPMT1, CRLS1

## Metabolites
CDP-DG(a-25:0/18:2(9Z,11Z)); CDP-DG(i-12:0/i-13:0); Coenzyme A; Cytidine monophosphate; Cytidine triphosphate; Dihydroxyacetone phosphate; Glycerol 3-phosphate; Hydrogen Ion; Isododecanoyl-CoA; Isotridecanoyl-CoA; LysoPA(i-12:0/0:0); NAD; NADH; PA(i-12:0/i-13:0); PG(16:0/16:0); PGP(i-12:0/i-13:0); Phosphate; Pyrophosphate; Water

## References
PMID 16305752, PMID 16276094, PMID 19393038